Galactose metabolism in Gardnerella vaginalis
Subsystem of 2702.337 (emmamglass/bacterialvaginosis_interactions), a genome-scale metabolic model of Gardnerella vaginalis. It holds 5 reactions and 9 genes.
The model file names no subsystems; reactions are grouped by the subsystem or pathway that their identifiers have in BiGG, VMH, KEGG or MetaCyc, so a group may be only a fragment of its pathway.
Identifiers like con:TQ29_09885 are KEGG genes, often of other species, which seem to stand in for this genome's matching genes.

1. 4-epimerase, EC 5.1.3.2
   UDP-glucose <-> UDP-galactose  (cytosol)
   Genes: con:TQ29_09885 or gva:HMPREF0424_1119

2. UDP-D-galactopyranose furanomutase, EC 5.4.99.9
   UDP-galactose <-> UDP-D-galacto-1,4-furanose  (cytosol)
   Genes: lacy:A4V08_23345 or gvg:HMPREF0421_20414

3. UDPglucose:alpha-D-galactose-1-phosphate uridylyltransferase, EC 2.7.7.12
   D-Galactose 1-phosphate + UDP-glucose <-> UDP-galactose + Glucose-1-phosphate  (cytosol)
   Genes: gvg:HMPREF0421_21097

4. Sucrose Alpha-Glucohydrolase, EC 3.2.1.10, 3.2.1.20, 3.2.1.26
   Sucrose + H2O <-> D-Fructose + ALPHA-D-GLUCOSE  (cytosol)
   Genes: gwc:GWCH70_0704 or gvh:HMPREF9231_0082

5. Lactose galactohydrolase, EC 3.2.1.108
   beta-Lactose + H2O <-> beta D-Galactose + ALPHA-D-GLUCOSE  (cytosol)
   Genes: lrs:PX52LOC_03356 or nao:Y958_30200